Butanoate metabolism in Streptococcus mutans SM1
Subsystem of AGORA2 Streptococcus mutans SM1, a genome-scale metabolic model of Streptococcus mutans SM1, version 2.01. It holds 5 reactions and 9 genes.

reaction | equation | compartment | EC | gene rule | PMID
ACLDC: acetolactate decarboxylase | (S)-2-Acetolactate + H+ → (R)-Acetoin + CO2 | cytosol | 4.1.1.5 | WP_002307336.1 or SMU98_RS03345 | -
ACTNDH: acetoin dehydrogenase complex | (R)-Acetoin + CoA + NAD+ ⇌ Acetaldehyde + Acetyl-CoA + H+ + NADH | cytosol | 2.3.1.190 | SMU98_RS01705 and SMU98_RS01710 and SMU98_RS00120 and SMU98_RS04500 | -
BTDD_RR: R R butanediol dehydrogenase | R R 2 3 Butanediol + NAD+ ⇌ (R)-Acetoin + H+ + NADH | cytosol | 1.1.1.4 | SMU98_RS08250 | -
ACOAD1: acyl-CoA dehydrogenase (butanoyl-CoA) | crotonoyl-CoA(4-) + H+ + NADH ⇌ Butanoyl-CoA + NAD+ | cytosol | 1.3.8.1 | SMU98_RS05495 | -
SSALxr: succinate-semialdehyde dehydrogenase (NAD), reversible | H2O + NAD+ + Succinic semialdehyde ⇌ 2 H+ + NADH + Succinate | cytosol | 1.2.1.16, 1.2.1.24 | SMU98_RS06250 | -

Genes: WP_002307336.1, SMU98_RS03345, SMU98_RS05495, SMU98_RS01705, SMU98_RS01710, SMU98_RS00120, SMU98_RS04500, SMU98_RS08250, SMU98_RS06250